KBase model GCF_000400955.1: Folate biosynthesis
Organism: Spiroplasma syrphidicola EA-1
5 reactions and 1 gene.
The model file names no subsystems; reactions are grouped by the subsystem or pathway that their identifiers have in BiGG, VMH, KEGG or MetaCyc, so a group may be only a fragment of its pathway.

1. Tetrahydrofolate:L-glutamate gamma-ligase (ADP-forming), EC 6.3.2.17
   ATP + L-Glutamate + Tetrahydrofolate => ADP + Phosphate + H+ + THF-L-glutamate  (cytosol)
   Genes: SSYRP_RS00790

2. 2-Amino-4-hydroxy-6-(erythro-1,2,3-trihydroxypropyl) dihydropteridine triphosphate phosphohydrolase (alkaline optimum), EC 3.1.3.1
   3 H2O + 7,8-Dihydroneopterin 3'-triphosphate => 3 Phosphate + 3 H+ + Dihydroneopterin  (cytosol)

3. 2-amino-4-hydroxy-6-(D-erythro-1,2,3-trihydroxypropyl)-7,8-dihydropteridine glycolaldehyde-lyase, EC 4.1.2.25
   Dihydroneopterin => Glycolaldehyde + 6-hydroxymethyl dihydropterin  (cytosol)

4. 2-amino-4-hydroxy-6-hydroxymethyl-7,8-dihydropteridine:4-aminobenzoate 2-amino-4-hydroxydihydropteridine-6-methenyltransferase, EC 2.5.1.15
   ABEE + 6-hydroxymethyl dihydropterin => H2O + Dihydropteroate  (cytosol)

5. 7,8-dihydropteroate:L-glutamate ligase (ADP-forming), EC 6.3.2.12, 6.3.2.17
   ATP + L-Glutamate + Dihydropteroate => ADP + Phosphate + H+ + Dihydrofolate  (cytosol)
   Genes: SSYRP_RS00790